One subsystem of Prokaryote_Universal (emmamglass/reconstructor), a genome-scale metabolic model of an organism or community that the file does not name: 7 reactions.
The model file names no subsystems; reactions are grouped by the subsystem or pathway that their identifiers have in BiGG, VMH, KEGG or MetaCyc, so a group may be only a fragment of its pathway.

reaction | equation | compartment | EC | gene rule | PMID
LACCOA-RXN | Propionyl-CoA + D-Lactate <-> Propionate + (R)-lactoyl-CoA | cytosol | 2.8.3.- | - | -
D-Lactoyl-CoA dehydratase | (R)-lactoyl-CoA <-> H2O + Acrylyl-CoA | cytosol | 4.2.1.54 | - | -
RXN-8568 | NAD + 2 H+ + Propionyl-CoA + ETF-Oxidized <-> NADH + Acrylyl-CoA + ETF-Reduced | cytosol | 1.3.8.-, 1.3.99.3 | - | -
RXN-8568 | NAD + 2 H+ + Propionyl-CoA + ETF-Oxidized <-> NADH + Acrylyl-CoA + ETF-Reduced | cytosol | 1.3.8.-, 1.3.99.3 | - | -
RXN-8568 | NAD + 2 H+ + Propionyl-CoA + ETF-Oxidized <-> NADH + Acrylyl-CoA + ETF-Reduced | cytosol | 1.3.8.-, 1.3.99.3 | - | -
RXN-8568 | NAD + 2 H+ + Propionyl-CoA + ETF-Oxidized <-> NADH + Acrylyl-CoA + ETF-Reduced | cytosol | 1.3.8.-, 1.3.99.3 | - | -
propanoyl-CoA:NAD+ oxidoreductase | NAD + Propionyl-CoA <-> NADH + H+ + Acrylyl-CoA | cytosol | 1.3.1.95 | - | -

Subsystem: L-alanine fermentation to propanoate and acetate